One subsystem of Generated from BioCyc Pathway/Genome Database (SystemsBioinformatics/pub-data), a genome-scale metabolic model of an organism or community that the file does not name: 4 reactions and 3 genes.
The model file names no subsystems; reactions are grouped by the subsystem or pathway that their identifiers have in BiGG, VMH, KEGG or MetaCyc, so a group may be only a fragment of its pathway.

1. UTP:alpha-D-glucose-1-phosphate uridylyltransferase, EC 2.7.7.9, 2.7.7.64
   alpha-D-glucopyranose 1-phosphate + UTP + H+ -> UDP-alpha-D-glucose + diphosphate  (CCO-CYTOSOL)
   Genes: BP3403

2. alpha-D-Glucose 1-phosphate 1,6-phosphomutase, EC 5.4.2.2
   alpha-D-glucopyranose 1-phosphate <-> D-glucopyranose 6-phosphate  (CCO-CYTOSOL)
   Genes: (BP3141) or (BP1970)

3. RXN-16998
   alpha-glucose 1,6-bisphosphate + a phosphoglucomutase -> D-glucopyranose 6-phosphate + a phosphorylated phosphoglucomutase  (CCO-CYTOSOL)
   Genes: (BP1970) or (BP3141)

4. RXN-16997
   a phosphorylated phosphoglucomutase + alpha-D-glucopyranose 1-phosphate -> alpha-glucose 1,6-bisphosphate + a phosphoglucomutase  (CCO-CYTOSOL)
   Genes: (BP1970) or (BP3141)

Subsystem: UDP-alpha-D-glucose biosynthesis I